A KEGG organism pathway
Organism: Erythrobacter sp. 3-20A1M (Prokaryotes > Bacteria > Alphaproteobacteria > Erythrobacter)
Genes are placed on KEGG's reference pathway by orthology. The organism may not use every step.
Only part of this genome's gene assignments is listed here.

## Reactions
L-Methionine => S-Adenosyl-L-methionine. Orthophosphate + Diphosphate + S-Adenosyl-L-methionine <=> ATP + L-Methionine + H2O (R00177, EC 2.5.1.6). Catalysed by S-adenosylmethionine synthetase: F7D01_08940.
cis-beta-D-Glucosyl-2-hydroxycinnamate => cis-2-Hydroxycinnamate. cis-beta-D-Glucosyl-2-hydroxycinnamate + H2O <=> cis-2-Hydroxycinnamate + D-Glucose (R04998, EC 3.2.1.21). Catalysed by beta-glucosidase: F7D01_09485, bglX (F7D01_10905), F7D01_13025, F7D01_13030, F7D01_13095; beta-glucosidase: F7D01_10535, F7D01_10540.
3-Dehydroshikimate => 3,5-Dehydroshikimate. 3-Dehydroshikimate + NADP+ <=> 3,5-Dehydroshikimate + NADPH + H+ (R12885, EC 1.1.1.25). Catalysed by shikimate dehydrogenase: F7D01_06520.

Name of this pathway: Biosynthesis of various plant secondary metabolites - Erythrobacter sp. 3-20A1M
KEGG pathway eryz00999
Class: Metabolism > Biosynthesis of other secondary metabolites
